Pathway: Metabolic pathways - Salvia miltiorrhiza (redroot sage) (part 9 of 10)
KEGG pathway smil01100
Organism: Salvia miltiorrhiza (redroot sage) (Eukaryotes > Plants > Eudicots > Mint family)
Projected from a reference pathway through KEGG orthologs, so not all of it need apply to this organism.
Only part of this genome's gene assignments is listed here.

Further reactions
  1D-myo-Inositol 1,4,5,6-tetrakisphosphate <=> 1D-myo-Inositol 1,3,4,5,6-pentakisphosphate. ATP + 1D-myo-Inositol 1,4,5,6-tetrakisphosphate <=> ADP + 1D-myo-Inositol 1,3,4,5,6-pentakisphosphate (R05801, EC 2.7.1.151). Catalysed by inositol-polyphosphate multikinase: 131008559.
  1D-myo-Inositol 3-phosphate <=> myo-Inositol. ATP + myo-Inositol <=> ADP + 1D-myo-Inositol 3-phosphate (R07279, EC 2.7.1.64). Catalysed by 1D-myo-inositol 3-kinase: 130992033.
  Agmatine <=> N-Carbamoylputrescine. Agmatine + H2O <=> N-Carbamoylputrescine + Ammonia (R01416, EC 3.5.3.12). Catalysed by agmatine deiminase: 131020297.
  N-Carbamoylputrescine <=> Putrescine. N-Carbamoylputrescine + H2O <=> Putrescine + CO2 + Ammonia (R01152, EC 3.5.1.53). Catalysed by N-carbamoylputrescine amidase: 131000211.
  4-Aminobutyraldehyde <=> 4-Aminobutanoate. 4-Aminobutyraldehyde + NADP+ + H2O <=> 4-Aminobutanoate + NADPH + H+ (R01986, EC 1.2.1.3). Catalysed by aldehyde dehydrogenase (NAD+): 130986696, 130986702, 130992606, 130993649, 131011863, 131014047, 131014069, 131021187; aldehyde dehydrogenase family 7 member A1: 131004093.
  4-Aminobutyraldehyde <=> 4-Aminobutanoate. 4-Aminobutyraldehyde + NAD+ + H2O <=> 4-Aminobutanoate + NADH + H+ (R02549, EC 1.2.1.3). Catalysed by aldehyde dehydrogenase (NAD+): 130986696, 130986702, 130992606, 130993649, 131011863, 131014047, 131014069, 131021187; aldehyde dehydrogenase family 7 member A1: 131004093.
  N-Methylputrescine <=> 1-Methylpyrrolinium. N-Methylputrescine + Oxygen + H+ <=> 1-Methylpyrrolinium + Hydrogen peroxide + Ammonia (R04027, EC 1.4.3.21). Catalysed by primary-amine oxidase: 130991498, 131025699.
  3,4-Dihydroxymandelaldehyde <=> 3,4-Dihydroxyphenylethyleneglycol. 3,4-Dihydroxyphenylethyleneglycol + NAD+ <=> 3,4-Dihydroxymandelaldehyde + NADH + H+ (R04880, EC 1.1.1.1). Catalysed by alcohol dehydrogenase: 131004415; S-(hydroxymethyl)glutathione dehydrogenase / alcohol dehydrogenase: 130990344, 131001971, 131013004; alcohol dehydrogenase class-P: 130992820, 131011754.
  L-Glutamate 5-semialdehyde <=> L-Glutamate. L-Glutamate 5-semialdehyde + NAD+ + H2O <=> L-Glutamate + NADH + H+ (R00245, EC 1.2.1.88). Catalysed by 1-pyrroline-5-carboxylate dehydrogenase: 131020921.
  3'-Phosphoadenylyl sulfate <=> Adenylyl sulfate. 3'-Phosphoadenylyl sulfate + H2O <=> Adenylyl sulfate + Orthophosphate (R00508, EC 3.1.3.7). Catalysed by 3'(2'), 5'-bisphosphate nucleotidase / inositol polyphosphate 1-phosphatase: 130989932.
  alpha-D-Galactose 1-phosphate <=> UDP-alpha-D-galactose. UTP + alpha-D-Galactose 1-phosphate <=> Diphosphate + UDP-alpha-D-galactose (R00502, EC 2.7.7.64). Catalysed by UDP-sugar pyrophosphorylase: 131011810.
  UDP-L-arabinose <=> UDP-L-arabinofuranose (R09009, EC 5.4.99.30). Catalysed by reversibly glycosylated polypeptide / UDP-arabinopyranose mutase: 130995954, 131020165.
  UDP-D-galacturonate <=> Pectin. n UDP-D-galacturonate <=> n UDP + Pectin (R05191, EC 2.4.1.43). Catalysed by alpha-1,4-galacturonosyltransferase: 130985960, 130988670, 130989182, 130999509, 131009215, 131010571.
  Lactose <=> alpha-D-Glucose + D-Galactose. Lactose + H2O <=> alpha-D-Glucose + D-Galactose (R01678, EC 3.2.1.23). Catalysed by beta-galactosidase: 131022417; beta-galactosidase: 130991399.
  UDP-alpha-D-galactose <=> alpha-D-Galactosyl-(1->3)-1D-myo-inositol. UDP-alpha-D-galactose + myo-Inositol <=> UDP + alpha-D-Galactosyl-(1->3)-1D-myo-inositol (R01192, EC 2.4.1.123). Catalysed by inositol 3-alpha-galactosyltransferase: 130997514.
  alpha-D-Galactosyl-(1->3)-1D-myo-inositol <=> Raffinose. alpha-D-Galactosyl-(1->3)-1D-myo-inositol + Sucrose <=> myo-Inositol + Raffinose (R02411, EC 2.4.1.82). Catalysed by raffinose synthase: 130986109, 130988246, 130990142.
  Raffinose <=> Sucrose. Raffinose + H2O <=> D-Galactose + Sucrose (R01103, EC 3.2.1.22). Catalysed by alpha-galactosidase: 130992996, 130997173, 131004973.
  Raffinose <=> Melibiose. Raffinose + H2O <=> Melibiose + D-Fructose (R02410, EC 3.2.1.26). Catalysed by beta-fructofuranosidase: 130993574, 131014411.
  Melibiose <=> D-Glucose. Melibiose + H2O <=> D-Galactose + D-Glucose (R01101, EC 3.2.1.22). Catalysed by alpha-galactosidase: 130992996, 130997173, 131004973.
  Stachyose <=> D-Gal alpha 1->6D-Gal alpha 1->6D-Glucose. Stachyose + H2O <=> D-Gal alpha 1->6D-Gal alpha 1->6D-Glucose + D-Fructose (R03635, EC 3.2.1.26). Catalysed by beta-fructofuranosidase: 130993574, 131014411.
  D-Gal alpha 1->6D-Gal alpha 1->6D-Glucose <=> D-Galactose. D-Gal alpha 1->6D-Gal alpha 1->6D-Glucose + H2O <=> D-Galactose + Melibiose (R05549, EC 3.2.1.22). Catalysed by alpha-galactosidase: 130992996, 130997173, 131004973.
  Raffinose <=> Stachyose. Stachyose + H2O <=> Raffinose + D-Galactose (R03634, EC 3.2.1.22). Catalysed by alpha-galactosidase: 130992996, 130997173, 131004973.
  1-Alkyl-2-acylglycerol <=> 1-Alkyl-2-acylglycerophosphoethanolamine. CDP-ethanolamine + 1-Alkyl-2-acylglycerol <=> CMP + 1-Alkyl-2-acylglycerophosphoethanolamine (R06364, EC 2.7.8.1). Catalysed by ethanolaminephosphotransferase: 130986297, 131015035.
  sn-Glycerol 3-phosphate <=> Glycerone phosphate. sn-Glycerol 3-phosphate + NAD+ <=> Glycerone phosphate + NADH + H+ (R00842, EC 1.1.1.8). Catalysed by glycerol-3-phosphate dehydrogenase (NAD+): 130987512, 130997213, 131001721.
  sn-Glycerol 3-phosphate <=> Glycerol. ATP + Glycerol <=> ADP + sn-Glycerol 3-phosphate (R00847, EC 2.7.1.30). Catalysed by glycerol kinase: 131004273.
  sn-Glycerol 3-phosphate <=> Glycerone phosphate. sn-Glycerol 3-phosphate + FAD <=> Glycerone phosphate + FADH2 (R00848, EC 1.1.5.3). Catalysed by glycerol-3-phosphate dehydrogenase: 131014818.
  2-Acetyl-1-alkyl-sn-glycero-3-phosphocholine <=> 1-Organyl-2-lyso-sn-glycero-3-phosphocholine. Acetyl-CoA + 1-Organyl-2-lyso-sn-glycero-3-phosphocholine <=> CoA + 2-Acetyl-1-alkyl-sn-glycero-3-phosphocholine (R03437, EC 2.3.1.67). Catalysed by lysophosphatidylcholine acyltransferase / lyso-PAF acetyltransferase: 130986580, 131003334, 131008944, 131010436; lysophospholipid acyltransferase: 130985084, 130994668, 131013993, 131023697, 131024367, 131024684.
  1-Organyl-2-lyso-sn-glycero-3-phosphocholine <=> 1-Radyl-2-acyl-sn-glycero-3-phosphocholine. Acyl-CoA + 1-Organyl-2-lyso-sn-glycero-3-phosphocholine <=> CoA + 1-Radyl-2-acyl-sn-glycero-3-phosphocholine (R03438, EC 2.3.1.23). Catalysed by lysophosphatidylcholine acyltransferase / lyso-PAF acetyltransferase: 130986580, 131003334, 131008944, 131010436.
  1-Organyl-2-lyso-sn-glycero-3-phosphocholine <=> 1-Radyl-2-acyl-sn-glycero-3-phosphocholine. 1-Radyl-2-acyl-sn-glycero-3-phosphocholine + H2O <=> 1-Organyl-2-lyso-sn-glycero-3-phosphocholine + Carboxylate (R07387, EC 3.1.1.4). Catalysed by secretory phospholipase A2: 131021351, 131021364; TAG lipase / steryl ester hydrolase / phospholipase A2 / LPA acyltransferase: 130990189, 131001540.
  1,2-Diacyl-sn-glycerol <=> Phosphatidate. ATP + 1,2-Diacyl-sn-glycerol <=> ADP + Phosphatidate (R02240, EC 2.7.1.107). Catalysed by diacylglycerol kinase (ATP): 130987666, 131003905, 131007681, 131008644, 131008836, 131009221, 131012590, 131020342.
  1,2-Diacyl-3-beta-D-galactosyl-sn-glycerol <=> 1,2-Diacyl-sn-glycerol. UDP-alpha-D-galactose + 1,2-Diacyl-sn-glycerol <=> UDP + 1,2-Diacyl-3-beta-D-galactosyl-sn-glycerol (R02691, EC 2.4.1.46). Catalysed by 1,2-diacylglycerol 3-beta-galactosyltransferase: 130989229, 131015096.
  1,2-Diacyl-sn-glycerol <=> Triacylglycerol. Phospholipid + 1,2-Diacyl-sn-glycerol <=> Lysophospholipid + Triacylglycerol (R05333, EC 2.3.1.158). Catalysed by phospholipid:diacylglycerol acyltransferase: 130987153.
  Geranyl diphosphate <=> (-)-Camphene. Geranyl diphosphate <=> (-)-Camphene + Diphosphate (R09972, EC 4.2.3.117). Catalysed by (-)-camphene/tricyclene/(4S)-limonene/myrcene synthase: 131005775.
  delta-Carotene <=> epsilon-Carotene (R07840, EC 5.5.1.18). Catalysed by lycopene epsilon-cyclase: 130988432.
  3-(Methylthio)propanoate <=> 1,2-Dihydroxy-5-(methylthio)pent-1-en-3-one. 1,2-Dihydroxy-5-(methylthio)pent-1-en-3-one + Oxygen <=> 3-(Methylthio)propanoate + Formate + CO (R07363, EC 1.13.11.53). Catalysed by 1,2-dihydroxy-3-keto-5-methylthiopentene dioxygenase: 130991384, 130991385.
  Phytic acid <=> 1-Diphosinositol pentakisphosphate. ATP + Phytic acid <=> ADP + 1-Diphosinositol pentakisphosphate (R05799, EC 2.7.4.24). Catalysed by inositol-hexakisphosphate/diphosphoinositol-pentakisphosphate 1-kinase: 130990385.
  5-PP-InsP5 <=> 1D-myo-Inositol 1,5-bis(diphosphate) 2,3,4,6-tetrakisphosphate. ATP + 5-PP-InsP5 <=> ADP + 1D-myo-Inositol 1,5-bis(diphosphate) 2,3,4,6-tetrakisphosphate (R08964, EC 2.7.4.24). Catalysed by inositol-hexakisphosphate/diphosphoinositol-pentakisphosphate 1-kinase: 130990385.
  Pelargonidin <=> Pelargonidin 3-O-glucoside + UDP. Pelargonidin + UDP-glucose <=> Pelargonidin 3-O-glucoside + UDP (R06534, EC 2.4.1.115). Catalysed by anthocyanidin 3-O-glucosyltransferase: 131003928.
  Lactosylceramide <=> Globotriaosylceramide. H2O + Globotriaosylceramide <=> D-Galactose + Lactosylceramide (R05961, EC 3.2.1.22). Catalysed by alpha-galactosidase: 130992996, 130997173, 131004973.
  Globotriaosylceramide <=> Globoside. H2O + Globoside <=> N-Acetyl-D-galactosamine + Globotriaosylceramide (R05963, EC 3.2.1.52). Catalysed by hexosaminidase: 131015915, 131015928, 131022174.
  Globoside <=> IV4-alpha-Gal-Gb4Cer. UDP-D-galactose + Globoside <=> UDP + IV4-alpha-Gal-Gb4Cer (R11376, EC 2.4.1.228). Catalysed by lactosylceramide 4-alpha-galactosyltransferase: 130985554, 131013383, 131022624.
  NORint <=> NOR2 antigen. UDP-D-galactose + NORint <=> UDP + NOR2 antigen (R11377, EC 2.4.1.228). Catalysed by lactosylceramide 4-alpha-galactosyltransferase: 130985554, 131013383, 131022624.
  GM2 <=> GM1. GM1 + H2O <=> GM2 + D-Galactose (R06010, EC 3.2.1.23). Catalysed by beta-galactosidase: 130991399.
  GM3 <=> GM2. GM2 + H2O <=> GM3 + N-Acetyl-D-galactosamine (R06004, EC 3.2.1.52). Catalysed by hexosaminidase: 131015915, 131015928, 131022174.
  Pectate <=> D-Galacturonate. Pectate + H2O <=> D-Galacturonate + Pectate (R01982, EC 3.2.1.15, 3.2.1.67). Catalysed by polygalacturonase: 130992306, 130993768, 130996237, 130996987, 130999679, 131010387; galacturan 1,4-alpha-galacturonidase: 130990169, 130995381, 131007295.
  Pectate <=> 4-(4-Deoxy-alpha-D-gluc-4-enuronosyl)-D-galacturonate. Pectate <=> 4-(4-Deoxy-alpha-D-gluc-4-enuronosyl)-D-galacturonate + Pectate (R02361, EC 4.2.2.2). Catalysed by pectate lyase: 130988774, 130988776, 130997652, 131000430, 131008887, 131011229, 131014308, 131014312, 131016728, 131019599, 131025236.
  Phosphatidylethanolamine <=> Phosphatidate. Phosphatidylethanolamine + H2O <=> Ethanolamine + Phosphatidate (R02051, EC 3.1.4.4). Catalysed by phospholipase D1/2: 130988293, 130988862, 130991639, 130992185, 130992295, 130993692, 130994642, 130994651, 130994653, 130995255, 130997476, 131001535, 131004219, 131008906, 131012981, 131021004, 131026071.
  Phosphatidylethanolamine <=> Phosphatidylserine. Phosphatidylethanolamine + L-Serine <=> Phosphatidylserine + Ethanolamine (R07376, EC 2.7.8.29). Catalysed by phosphatidylserine synthase 2: 131025112.
  CDP-diacylglycerol <=> Phosphatidylglycerophosphate. CDP-diacylglycerol + sn-Glycerol 3-phosphate <=> CMP + Phosphatidylglycerophosphate (R01801, EC 2.7.8.5). Catalysed by CDP-diacylglycerol---glycerol-3-phosphate 3-phosphatidyltransferase: 131001939, 131014932.
  Phosphatidylglycerophosphate <=> Phosphatidylglycerol. Phosphatidylglycerophosphate + H2O <=> Phosphatidylglycerol + Orthophosphate (R02029, EC 3.1.3.27). Catalysed by phosphatidylglycerophosphatase: 131009079, 131012236.
  CDP-diacylglycerol + Phosphatidylglycerol <=> Cardiolipin. Phosphatidylglycerol + CDP-diacylglycerol <=> Cardiolipin + CMP (R02030, EC 2.7.8.41). Catalysed by cardiolipin synthase (CMP-forming): 130985764, 131022201.
  D-Glucose 6-phosphate <=> D-Glucose. ATP + D-Glucose <=> ADP + D-Glucose 6-phosphate (R00299, EC 2.7.1.1). Catalysed by hexokinase: 131001790, 131007101, 131007136, 131011081, 131013177.
  D-Glucose 6-phosphate <=> D-Fructose 6-phosphate (R00771, EC 5.3.1.9). Catalysed by glucose-6-phosphate isomerase: 130992575.
  Lactosylceramide <=> Glucosylceramide. Lactosylceramide + H2O <=> Glucosylceramide + D-Galactose (R03355, EC 3.2.1.23). Catalysed by beta-galactosidase: 131022417; beta-galactosidase: 130991399.
  Lactosylceramide sulfate <=> Gangliotriaosylceramide-II3 sulfate. Gangliotriaosylceramide-II3 sulfate + H2O <=> Lactosylceramide sulfate + N-Acetyl-D-galactosamine (R12963, EC 3.2.1.52). Catalysed by hexosaminidase: 131015915, 131015928, 131022174.
  Glutathione <=> Cys-Gly. Glutathione + H2O <=> Cys-Gly + L-Glutamate (R00494, EC 3.4.19.13). Catalysed by gamma-glutamyltranspeptidase / glutathione hydrolase / leukotriene-C4 hydrolase: 130986013, 130988527, 130993826, 130993886.
  Cys-Gly <=> Glycine + L-Cysteine. Cys-Gly + H2O <=> L-Cysteine + Glycine (R00899, EC 3.4.11.2). Catalysed by aminopeptidase N: 130994798.
  Glutathione <=> (5-L-Glutamyl)-L-amino acid. Glutathione + L-Amino acid <=> Cys-Gly + (5-L-Glutamyl)-L-amino acid (R01262, EC 2.3.2.2). Catalysed by gamma-glutamyltranspeptidase / glutathione hydrolase / leukotriene-C4 hydrolase: 130986013, 130988527, 130993826, 130993886.
  (5-L-Glutamyl)-L-amino acid <=> 5-Oxoproline. (5-L-Glutamyl)-L-amino acid <=> 5-Oxoproline + L-Amino acid (R03749, EC 4.3.2.9). Catalysed by gamma-glutamylcyclotransferase, plant: 130987210.
  Glutathione <=> R-S-Glutathione. RX + Glutathione <=> Halide + R-S-Glutathione (R03522, EC 2.5.1.18). Catalysed by glutathione S-transferase: 130987434, 130989746, 130989747, 130990311, 130994712, 130995698, 130995699, 130995700, 130995701, 130995702, 130995703, 130995704, 130997664, 130997665, 130999796, 130999797, 131000463, 131000465, 131000466, 131000467, 131008365, 131010914, 131011917, 131011982, 131012097, 131012098, 131012099, 131012102, 131012164, 131012165, 131012166, 131013015, 131014045, 131014084, 131016462, 131016620, 131016621, 131016622, 131016623, 131021983, 131021990, 131022868, 131023733, 131026452; glutathione dehydrogenase/transferase: 131005988, 131009525, 131021890.
  R-S-Glutathione <=> R-S-Cysteinylglycine. R-S-Glutathione + H2O <=> R-S-Cysteinylglycine + L-Glutamate (R03916, EC 2.3.2.2). Catalysed by gamma-glutamyltranspeptidase / glutathione hydrolase / leukotriene-C4 hydrolase: 130986013, 130988527, 130993826, 130993886.
  R-S-Cysteinylglycine <=> S-Substituted L-cysteine. R-S-Cysteinylglycine + H2O <=> S-Substituted L-cysteine + Glycine (R04951, EC 3.4.11.2). Catalysed by aminopeptidase N: 130994798.
  Glutathione disulfide <=> Glutathione. Hydrogen peroxide + 2 Glutathione <=> Glutathione disulfide + 2 H2O (R00274, EC 1.11.1.9). Catalysed by glutathione peroxidase: 130994703, 130999055, 131015718, 131016194, 131017977, 131024864.
  Glutathione disulfide <=> Glutathione. 2 Glutathione + ROOH <=> Glutathione disulfide + H2O + ROH (R12578, EC 1.11.1.27). Catalysed by peroxiredoxin 6: 131024707.
  Paragloboside <=> IV4Gala-nLc4-Cer. UDP-D-galactose + Paragloboside <=> UDP + IV4Gala-nLc4-Cer (R11375, EC 2.4.1.228). Catalysed by lactosylceramide 4-alpha-galactosyltransferase: 130985554, 131013383, 131022624.
  Dolichyl diphosphate <=> Dolichyl phosphate. Dolichyl diphosphate + H2O <=> Dolichyl phosphate + Orthophosphate (R01004, EC 3.6.1.43). Catalysed by dolichyldiphosphatase: 130997667.
  Peptide <=> L-Proline. Peptide + H2O <=> L-Proline + Peptide (R00135, EC 3.4.11.5). Catalysed by proline iminopeptidase: 131005216.
  Pyridoxal <=> Pyridoxal phosphate. Pyridoxal phosphate + H2O <=> Pyridoxal + Orthophosphate (R00173, EC 3.1.3.74). Catalysed by pyridoxal phosphate phosphatase PHOSPHO2: 130986257, 131004883.
  P1,P3-Bis(5'-adenosyl) triphosphate <=> ADP. P1,P3-Bis(5'-adenosyl) triphosphate + H2O <=> ADP + AMP (R00187, EC 3.6.1.29). Catalysed by bis(5'-adenosyl)-triphosphatase: 130992172.
  L-Asparagine <=> L-Aspartate. L-Asparagine + H2O <=> L-Aspartate + Ammonia (R00485, EC 3.5.1.1). Catalysed by L-asparaginase / beta-aspartyl-peptidase: 130998157, 131008720, 131008777.
  Formamide <=> Ammonia. Formamide + H2O <=> Formate + Ammonia (R00524, EC 3.5.1.49). Catalysed by formamidase: 131021541.
  L-Asparagine <=> L-Aspartate. ATP + L-Aspartate + L-Glutamine + H2O <=> AMP + Diphosphate + L-Asparagine + L-Glutamate (R00578, EC 6.3.5.4). Catalysed by asparagine synthase (glutamine-hydrolysing): 130992043, 131021826.
  ITP <=> IDP. ITP + H2O <=> IDP + Orthophosphate (R00719, EC 3.6.1.5). Catalysed by apyrase: 130995795; apyrase: 130992591, 131026219, 131026221.
  IDP <=> IMP. IDP + H2O <=> IMP + Orthophosphate (R00961, EC 3.6.1.5). Catalysed by apyrase: 130995795; apyrase: 130992591, 131026219, 131026221.
  ITP <=> IMP. ITP + H2O <=> IMP + Diphosphate (R00720, EC 3.6.1.66). Catalysed by XTP/dITP diphosphohydrolase: 131001272.
  ITP <=> IDP. ATP + IDP <=> ADP + ITP (R00722, EC 2.7.4.6). Catalysed by nucleoside-diphosphate kinase: 131017803, 131020588, 131021598, 131022810, 131024512.
  Ethanol <=> Acetaldehyde. Ethanol + NADP+ <=> Acetaldehyde + NADPH + H+ (R00746, EC 1.1.1.2). Catalysed by alcohol dehydrogenase (NADP+): 131022540, 131022727.
  Ethanol <=> Acetaldehyde. Ethanol + NAD+ <=> Acetaldehyde + NADH + H+ (R00754, EC 1.1.1.1). Catalysed by alcohol dehydrogenase: 131004415; S-(hydroxymethyl)glutathione dehydrogenase / alcohol dehydrogenase: 130990344, 131001971, 131013004; alcohol dehydrogenase class-P: 130992820, 131011754.
  2-(alpha-Hydroxyethyl)thiamine diphosphate <=> Acetaldehyde. Acetaldehyde + Thiamin diphosphate <=> 2-(alpha-Hydroxyethyl)thiamine diphosphate (R00755, EC 4.1.1.1). Catalysed by pyruvate decarboxylase: 130985413, 131016511, 131016512.
  Sucrose 6'-phosphate <=> UDP-glucose. UDP-glucose + D-Fructose 6-phosphate <=> UDP + Sucrose 6'-phosphate (R00766, EC 2.4.1.14). Catalysed by sucrose-phosphate synthase: 130989159.
  D-Sorbitol <=> D-Fructose. D-Sorbitol + NAD+ <=> D-Fructose + NADH + H+ (R00875, EC 1.1.1.14). Catalysed by L-iditol 2-dehydrogenase: 131014543.
  Dolichyl phosphate D-mannose <=> GDP-mannose + Dolichyl phosphate. GDP-mannose + Dolichyl phosphate <=> GDP + Dolichyl phosphate D-mannose (R01009, EC 2.4.1.83). Catalysed by dolichol-phosphate mannosyltransferase: 131022294; dolichol phosphate-mannose biosynthesis regulatory protein: 131015044.
  D-Ribose <=> D-Ribose 5-phosphate. ATP + D-Ribose <=> ADP + D-Ribose 5-phosphate (R01051, EC 2.7.1.15). Catalysed by ribokinase: 130986844.
  ADP-ribose <=> D-Ribose 5-phosphate. ADP-ribose + H2O <=> AMP + D-Ribose 5-phosphate (R01054, EC 3.6.1.13, 3.6.1.53). Catalysed by manganese-dependent ADP-ribose/CDP-alcohol diphosphatase: 131005113, 131019671, 131019672; ADP-ribose/FAD diphosphatase: 130988800.
  L-Asparagine <=> 3-Cyano-L-alanine. L-Asparagine <=> 3-Cyano-L-alanine + H2O (R01267, EC 3.5.5.4, 4.2.1.65). Catalysed by beta-cyano-L-alanine hydratase/nitrilase: 131021509, 131021845.
  Nicotinamide-beta-riboside <=> Nicotinamide. Nicotinamide-beta-riboside + H2O <=> Nicotinamide + D-Ribose (R01273, EC 3.2.2.3). Catalysed by uridine nucleosidase: 130996582, 130996629.
  2-Oxosuccinamate <=> Oxaloacetate. 2-Oxosuccinamate + H2O <=> Oxaloacetate + Ammonia (R00348, EC 3.5.1.3). Catalysed by omega-amidase: 130988387, 130995207.
  Phenyllactate <=> Phenylpyruvate. Phenyllactate + NAD+ <=> Phenylpyruvate + NADH + H+ (R01370, EC 1.1.1.237). Catalysed by hydroxyphenylpyruvate reductase: 130992480.
  Phenyllactate <=> Phenylpyruvate. Phenyllactate + NADP+ <=> Phenylpyruvate + NADPH + H+ (R01371, EC 1.1.1.237). Catalysed by hydroxyphenylpyruvate reductase: 130992480.
  alpha-D-Xylose 1-phosphate <=> UDP-D-xylose. UTP + alpha-D-Xylose 1-phosphate <=> Diphosphate + UDP-D-xylose (R01471, EC 2.7.7.64). Catalysed by UDP-sugar pyrophosphorylase: 131011810.
  Deoxycytidine <=> dCMP. dCMP + H2O <=> Deoxycytidine + Orthophosphate (R01664, EC 3.1.3.5, 3.1.3.89). Catalysed by 5'/3'-nucleotidase: 130991338, 130991480, 130993027, 131001064; 5'-deoxynucleotidase: 131005025, 131024432, 131024442.
  Butanoic acid <=> Butanoyl-CoA. ATP + Butanoic acid + CoA <=> AMP + Diphosphate + Butanoyl-CoA (R01176, EC 6.2.1.2). Catalysed by acetate/butyrate---CoA ligase: 131003133, 131021018, 131025600.
  Pyridoxal <=> Pyridoxine. Pyridoxine + NADP+ <=> Pyridoxal + NADPH + H+ (R01708, EC 1.1.1.65). Catalysed by pyridoxine 4-dehydrogenase: 131014746.
  Pyridoxal <=> Pyridoxamine. Pyridoxamine + H2O + Oxygen <=> Pyridoxal + Ammonia + Hydrogen peroxide (R01710, EC 1.4.3.5). Catalysed by pyridoxamine 5'-phosphate oxidase: 131020823.
  Pyridoxal <=> Pyridoxine. Pyridoxine + Oxygen <=> Pyridoxal + Hydrogen peroxide (R01711, EC 1.4.3.5). Catalysed by pyridoxamine 5'-phosphate oxidase: 131020823.
  (R)-S-Lactoylglutathione <=> (R)-Lactate. (R)-S-Lactoylglutathione + H2O <=> Glutathione + (R)-Lactate (R01736, EC 3.1.2.6). Catalysed by hydroxyacylglutathione hydrolase: 130995433, 130999870.
  ADP-ribose <=> alpha-D-Ribose 1-phosphate. ADP-ribose + H2O <=> alpha-D-Ribose 1-phosphate + AMP (R01885, EC 3.6.1.21). Catalysed by ADP-sugar diphosphatase: 131026367.
  D-Glucosamine <=> D-Glucosamine 6-phosphate. ATP + D-Glucosamine <=> ADP + D-Glucosamine 6-phosphate (R01961, EC 2.7.1.1). Catalysed by hexokinase: 131001790, 131007101, 131007136, 131011081, 131013177.
  (S)-Limonene <=> Geranyl diphosphate. Geranyl diphosphate <=> (S)-Limonene + Diphosphate (R02013, EC 4.2.3.16). Catalysed by (-)-camphene/tricyclene/(4S)-limonene/myrcene synthase: 131005775.
  O-Acetyl-L-homoserine <=> L-Homocysteine. O-Acetyl-L-homoserine + Thiosulfate + Thioredoxin + H+ <=> L-Homocysteine + Sulfite + Thioredoxin disulfide + Acetate (R02026). Catalysed by cystathionine gamma-synthase: 130989577.
  Imidazole-4-acetaldehyde <=> Imidazole-4-acetate. Imidazole-4-acetaldehyde + NAD+ + H2O <=> Imidazole-4-acetate + NADH + H+ (R04065, EC 1.2.1.3). Catalysed by aldehyde dehydrogenase (NAD+): 130986696, 130986702, 130992606, 130993649, 131011863, 131014047, 131014069, 131021187; aldehyde dehydrogenase family 7 member A1: 131004093.
  5alpha-Pregnane-3,20-dione <=> Progesterone. 5alpha-Pregnane-3,20-dione + NADP+ <=> Progesterone + NADPH + H+ (R02208, EC 1.3.1.22). Catalysed by 3-oxo-5-alpha-steroid 4-dehydrogenase 3 / polyprenol reductase: 131001621.
  Arachidonate <=> Phosphatidylcholine. Phosphatidylcholine + H2O <=> 1-Acyl-sn-glycero-3-phosphocholine + Arachidonate (R01317, EC 3.1.1.4). Catalysed by secretory phospholipase A2: 131021351, 131021364; TAG lipase / steryl ester hydrolase / phospholipase A2 / LPA acyltransferase: 130990189, 131001540.
  Nicotinamide-beta-riboside <=> Nicotinamide D-ribonucleotide. Nicotinamide D-ribonucleotide + H2O <=> Nicotinamide-beta-riboside + Orthophosphate (R02323, EC 3.1.3.5, 3.1.3.-). Catalysed by 5'/3'-nucleotidase: 130991338, 130991480, 130993027, 131001064; pyrimidine and pyridine-specific 5'-nucleotidase: 130986468.
  Nicotinamide D-ribonucleotide <=> NAD+. NAD+ + H2O <=> AMP + Nicotinamide D-ribonucleotide (R00103, EC 3.6.1.22, 3.6.1.9). Catalysed by ectonucleotide pyrophosphatase/phosphodiesterase family member 1/3: 130986415, 131004899; NAD+ diphosphatase: 131000811.
  Nicotinamide D-ribonucleotide <=> NAD+. ATP + Nicotinamide D-ribonucleotide <=> Diphosphate + NAD+ (R00137, EC 2.7.7.1, 2.7.7.18). Catalysed by nicotinamide mononucleotide adenylyltransferase: 131003268.
  Deoxycytidine <=> Deoxyuridine. Deoxycytidine + H2O <=> Deoxyuridine + Ammonia (R02485, EC 3.5.4.5). Catalysed by cytidine deaminase: 130986407, 131004897.
  Deoxyuridine <=> dUMP. ATP + Deoxyuridine <=> ADP + dUMP (R02099, EC 2.7.1.21). Catalysed by thymidine kinase: 130985898, 131009560.
  Deoxyuridine <=> dUMP. dUMP + H2O <=> Deoxyuridine + Orthophosphate (R02102, EC 3.1.3.5, 3.1.3.89). Catalysed by 5'/3'-nucleotidase: 130991338, 130991480, 130993027, 131001064; 5'-deoxynucleotidase: 131005025, 131024432, 131024442.
  Cinnamoyl-CoA <=> trans-Cinnamate. ATP + trans-Cinnamate + CoA <=> AMP + Diphosphate + Cinnamoyl-CoA (R02255, EC 6.2.1.12). Catalysed by 4-coumarate--CoA ligase: 130987796, 130988706, 131008582.
  (R)-S-Lactoylglutathione <=> Methylglyoxal. (R)-S-Lactoylglutathione <=> Glutathione + Methylglyoxal (R02530, EC 4.4.1.5). Catalysed by lactoylglutathione lyase: 130985802, 131000606.
  Prostaglandin F2alpha <=> Prostaglandin E2. Prostaglandin F2alpha + NADP+ <=> Prostaglandin E2 + NADPH + H+ (R02581, EC 1.1.1.184, 1.1.1.189). Catalysed by carbonyl reductase 1: 130987997, 130999746, 131008546.
  Prostaglandin E2 <=> Prostaglandin H2. Prostaglandin H2 <=> Prostaglandin E2 (R02265, EC 5.3.99.3). Catalysed by microsomal prostaglandin-E synthase 2: 130986657.
  N-Trimethyl-2-aminoethylphosphonate <=> CMP-N-trimethyl-2-aminoethylphosphonate. CTP + N-Trimethyl-2-aminoethylphosphonate <=> Diphosphate + CMP-N-trimethyl-2-aminoethylphosphonate (R02590, EC 2.7.7.15). Catalysed by choline-phosphate cytidylyltransferase: 131003960, 131009465.
  beta-D-Fructose 2,6-bisphosphate <=> beta-D-Fructose 6-phosphate. beta-D-Fructose 2,6-bisphosphate + H2O <=> beta-D-Fructose 6-phosphate + Orthophosphate (R02731, EC 3.1.3.46). Catalysed by 6-phosphofructo-2-kinase / fructose-2,6-biphosphatase 3: 130992037.
  beta-D-Fructose 6-phosphate <=> alpha-D-Glucose 6-phosphate. alpha-D-Glucose 6-phosphate <=> beta-D-Fructose 6-phosphate (R02740, EC 5.3.1.9). Catalysed by glucose-6-phosphate isomerase: 130992575.
  2-Deoxy-D-ribose 5-phosphate <=> Deoxyribose. 2-Deoxy-D-ribose 5-phosphate + ADP <=> Deoxyribose + ATP (R02750, EC 2.7.1.15). Catalysed by ribokinase: 130986844.
  3-Oxoacyl-[acyl-carrier protein] <=> (3R)-3-Hydroxyacyl-[acyl-carrier protein]. (3R)-3-Hydroxyacyl-[acyl-carrier protein] + NADP+ <=> 3-Oxoacyl-[acyl-carrier protein] + NADPH + H+ (R02767, EC 1.1.1.100). Catalysed by 3-oxoacyl-[acyl-carrier protein] reductase: 130995580.
  (3R)-3-Hydroxyacyl-[acyl-carrier protein] <=> trans-2,3-Dehydroacyl-[acyl-carrier protein]. (3R)-3-Hydroxyacyl-[acyl-carrier protein] <=> trans-2,3-Dehydroacyl-[acyl-carrier protein] + H2O (R10208, EC 4.2.1.59). Catalysed by 3-hydroxyacyl-[acyl-carrier-protein] dehydratase: 131018366.
  UDPMurNAc(oyl-L-Ala-D-gamma-Glu-L-Lys-D-Ala-D-Ala) <=> MurAc(oyl-L-Ala-D-gamma-Glu-L-Lys-D-Ala-D-Ala)-diphospho-undecaprenol. UDPMurNAc(oyl-L-Ala-D-gamma-Glu-L-Lys-D-Ala-D-Ala) + di-trans,poly-cis-Undecaprenyl phosphate <=> UMP + MurAc(oyl-L-Ala-D-gamma-Glu-L-Lys-D-Ala-D-Ala)-diphospho-undecaprenol (R05629, EC 2.7.8.13). Catalysed by phospho-N-acetylmuramoyl-pentapeptide-transferase: 130985252.
  MurAc(oyl-L-Ala-D-gamma-Glu-L-Lys-D-Ala-D-Ala)-diphospho-undecaprenol <=> Undecaprenyl-diphospho-N-acetylmuramoyl-(N-acetylglucosamine)-L-alanyl-gamma-D-glutamyl-L-lysyl-D-alanyl-D-alanine. MurAc(oyl-L-Ala-D-gamma-Glu-L-Lys-D-Ala-D-Ala)-diphospho-undecaprenol + UDP-N-acetyl-alpha-D-glucosamine <=> Undecaprenyl-diphospho-N-acetylmuramoyl-(N-acetylglucosamine)-L-alanyl-gamma-D-glutamyl-L-lysyl-D-alanyl-D-alanine + UDP (R05662, EC 2.4.1.227). Catalysed by UDP-N-acetylglucosamine--N-acetylmuramyl-(pentapeptide) pyrophosphoryl-undecaprenol N-acetylglucosamine transferase: 131020249.
  XTP <=> Xanthosine 5'-phosphate. XTP + H2O <=> Xanthosine 5'-phosphate + Diphosphate (R02720, EC 3.6.1.66). Catalysed by XTP/dITP diphosphohydrolase: 131001272.
  Pantetheine <=> Pantetheine 4'-phosphate. ATP + Pantetheine <=> ADP + Pantetheine 4'-phosphate (R02971, EC 2.7.1.33). Catalysed by type II pantothenate kinase: 130993612.
  Leukotriene B4 <=> Leukotriene A4. Leukotriene A4 + H2O <=> Leukotriene B4 (R03057, EC 3.3.2.6). Catalysed by leukotriene-A4 hydrolase: 131001934.
  3-Mercaptolactate <=> Mercaptopyruvate. 3-Mercaptolactate + NAD+ <=> Mercaptopyruvate + NADH + H+ (R03104, EC 1.1.1.27). Catalysed by L-lactate dehydrogenase: 131025007, 131025029.
  O-Acetyl-L-homoserine <=> L-Cystathionine. O-Acetyl-L-homoserine + L-Cysteine <=> L-Cystathionine + Acetate (R03217, EC 2.5.1.48). Catalysed by cystathionine gamma-synthase: 130989577.
  4-Trimethylammoniobutanal <=> 4-Trimethylammoniobutanoate. 4-Trimethylammoniobutanal + NAD+ + H2O <=> 4-Trimethylammoniobutanoate + NADH + H+ (R03283, EC 1.2.1.3). Catalysed by aldehyde dehydrogenase (NAD+): 130986696, 130986702, 130992606, 130993649, 131011863, 131014047, 131014069, 131021187; aldehyde dehydrogenase family 7 member A1: 131004093.
  (R)-3-(4-Hydroxyphenyl)lactate <=> 3-(4-Hydroxyphenyl)pyruvate. (R)-3-(4-Hydroxyphenyl)lactate + NAD+ <=> 3-(4-Hydroxyphenyl)pyruvate + NADH + H+ (R03337, EC 1.1.1.237). Catalysed by hydroxyphenylpyruvate reductase: 130992480.
  (R)-3-(4-Hydroxyphenyl)lactate <=> 3-(4-Hydroxyphenyl)pyruvate. (R)-3-(4-Hydroxyphenyl)lactate + NADP+ <=> 3-(4-Hydroxyphenyl)pyruvate + NADPH + H+ (R03339, EC 1.1.1.237). Catalysed by hydroxyphenylpyruvate reductase: 130992480.
  (R)-3-(3,4-Dihydroxyphenyl)lactate <=> 3-(3,4-Dihydroxyphenyl)pyruvate. (R)-3-(3,4-Dihydroxyphenyl)lactate + NAD+ <=> 3-(3,4-Dihydroxyphenyl)pyruvate + NADH + H+ (R03373, EC 1.1.1.237). Catalysed by hydroxyphenylpyruvate reductase: 130992480.
  (R)-3-(3,4-Dihydroxyphenyl)lactate <=> Rosmarinate. Caffeoyl-CoA + (R)-3-(3,4-Dihydroxyphenyl)lactate <=> CoA + Rosmarinate (R03374, EC 2.3.1.140). Catalysed by rosmarinate synthase: 131005049.
  1D-myo-Inositol 3,4,5,6-tetrakisphosphate <=> 1D-myo-Inositol 1,3,4,5,6-pentakisphosphate. ATP + 1D-myo-Inositol 3,4,5,6-tetrakisphosphate <=> ADP + 1D-myo-Inositol 1,3,4,5,6-pentakisphosphate (R03479, EC 2.7.1.134). Catalysed by inositol-1,3,4-trisphosphate 5/6-kinase / inositol-tetrakisphosphate 1-kinase: 131016107.
  2-Hydroxyglutarate <=> 2-Oxoglutarate. 2-Hydroxyglutarate + FAD <=> 2-Oxoglutarate + FADH2 (R03534, EC 1.1.99.2). Catalysed by 2-hydroxyglutarate dehydrogenase: 131001958.
  3'-AMP <=> Adenosine. 3'-AMP + H2O <=> Adenosine + Orthophosphate (R01562, EC 3.1.3.6). Catalysed by 5'/3'-nucleotidase: 130991338, 130991480, 130993027, 131001064.
  3'-UMP <=> Uridine. 3'-UMP + H2O <=> Uridine + Orthophosphate (R01877, EC 3.1.3.6). Catalysed by 5'/3'-nucleotidase: 130991338, 130991480, 130993027, 131001064.
  Cyanate <=> Carbamate. Cyanate + H+ + HCO3- <=> CO2 + Carbamate (R03546, EC 4.2.1.104). Catalysed by cyanate lyase: 130999859.
  Carbamate <=> Carbamoyl phosphate. ATP + Carbamate <=> ADP + Carbamoyl phosphate (R01395, EC 6.3.5.5). Catalysed by carbamoyl-phosphate synthase large subunit: 130992086; carbamoyl-phosphate synthase small subunit: 131019719, 131019728.
  L-Selenocysteine <=> L-Alanine + Hydrogen selenide. L-Selenocysteine + Reduced acceptor <=> Hydrogen selenide + L-Alanine + Acceptor (R03599, EC 4.4.1.16). Catalysed by cysteine desulfurase / selenocysteine lyase: 131020327.
  Linoleate <=> Phosphatidylcholine. Phosphatidylcholine + H2O <=> 1-Acyl-sn-glycero-3-phosphocholine + Linoleate (R07064, EC 3.1.1.4). Catalysed by secretory phospholipase A2: 131021351, 131021364; TAG lipase / steryl ester hydrolase / phospholipase A2 / LPA acyltransferase: 130990189, 131001540.
  Glutaminyl-tRNA <=> L-Glutamine. ATP + L-Glutamine + tRNA(Gln) <=> AMP + Diphosphate + Glutaminyl-tRNA (R03652, EC 6.1.1.18). Catalysed by glutaminyl-tRNA synthetase: 130986404.
  Aminoacetone <=> Methylglyoxal. Aminoacetone + H2O + Oxygen <=> Methylglyoxal + Ammonia + Hydrogen peroxide (R02529, EC 1.4.3.21). Catalysed by primary-amine oxidase: 130991498, 131025699.
